AGORA2 Lachnospira nov ERR1203977: Citric acid cycle
Organism: Lachnospira nov ERR1203977
6 reactions and 6 genes.
Reactions are grouped by the subsystem they have in other AGORA2 strains.

reaction | equation | compartment | EC | gene rule | PMID
FRD2: fumarate reductase | Fumarate + Menaquinol 8 → Menaquinone 8 + Succinate | cytoplasm | 1.3.99.1 | - | -
FRD3: fumarate reductase | 2-Demethylmenaquinol 8 + Fumarate → 2-Demethylmenaquinone 8 + Succinate | cytoplasm | 1.3.99.1 | - | -
FRD7: fumarate reductase | Fumarate + Ubiquinol-8 → Ubiquinone-8 + Succinate | cytoplasm | 1.3.99.1 | - | -
FUM: Fumarase | Fumarate + Water ⇌ L-malate | cytoplasm | 4.2.1.2 | ERR1203977.contigs.RAST.CDS.1239 or ERR1203977.contigs.RAST.CDS.1238 | -
OAASr: Oxaloacetate synthase, reversible | Citrate + Coenzyme A + proton ⇌ Acetyl-CoA + Water + Oxaloacetate | cytoplasm | 2.3.3.1, 2.3.3.3, 4.1.3.7 | ERR1203977.contigs.RAST.CDS.72 or ERR1203977.contigs.RAST.CDS.1908 or ERR1203977.contigs.RAST.CDS.221 | -
PPCKr: phosphoenolpyruvate carboxykinase | ATP + Oxaloacetate ⇌ ADP + Carbon dioxide + Phosphoenolpyruvate | cytoplasm | 4.1.1.49 | ERR1203977.contigs.RAST.CDS.813 | -

Genes: ERR1203977.contigs.RAST.CDS.1239, ERR1203977.contigs.RAST.CDS.1238, ERR1203977.contigs.RAST.CDS.72, ERR1203977.contigs.RAST.CDS.1908, ERR1203977.contigs.RAST.CDS.221, ERR1203977.contigs.RAST.CDS.813